iMM904_NADcorrected_1127_FTHFLm (tlawrence3/Tasmanian-Devil): Riboflavin Metabolism
Organism: Saccharomyces cerevisiae S288C
10 reactions and 10 genes.

1. acid phosphatase extracellular secreted, EC 3.1.3.102, 3.1.3.2
   FMN + H2O => Phosphate + Riboflavin  (extracellular)
   Genes: PHO5 or PHO11

2. 3 4 Dihydroxy 2 butanone 4 phosphate synthase, EC 4.1.99.12
   D Ribulose 5 phosphate => 3 4 dihydroxy 2 butanone 4 phosphate + Formate + H  (cytoplasm)
   Genes: RIB3

3. riboflavin synthase, EC 2.5.1.78, 2.5.1.9
   4 1 D Ribitylamino 5 aminouracil + 3 4 dihydroxy 2 butanone 4 phosphate => 6 7 Dimethyl 8 1 D ribityl lumazine + 2 H2O + Phosphate  (cytoplasm)
   Genes: RIB4

4. riboflavin synthase, EC 2.5.1.9
   2 6 7 Dimethyl 8 1 D ribityl lumazine => 4 1 D Ribitylamino 5 aminouracil + Riboflavin  (cytoplasm)
   Genes: RIB5

5. riboflavin kinase, EC 2.7.1.26
   ATP + Riboflavin => ADP + FMN + H  (cytoplasm)
   Genes: FMN1

6. FMN adenylyltransferase, EC 2.7.7.2
   ATP + FMN + H => Flavin adenine dinucleotide oxidized + Diphosphate  (cytoplasm)
   Genes: FAD1

7. GTP cyclohydrolase II
   GTP + 3 H2O => 2 5 Diamino 6 hydroxy 4 5 phosphoribosylamino pyrimidine + Formate + 2 H + Diphosphate  (cytoplasm)
   Genes: RIB1

8. 2 5 diamino 6 ribosylamino 4 3H pyrimidinone 5 phosphate reductase nadph
   2 5 Diamino 6 hydroxy 4 5 phosphoribosylamino pyrimidine + H + Nicotinamide adenine dinucleotide phosphate reduced => 2 5 diamino 6 ribitylamino 4 3H pyrimidinone 5 phosphate + Nicotinamide adenine dinucleotide phosphate  (cytoplasm)
   Genes: RIB7

9. 2 5 diamino 6 ribitylamino 4 3H pyrimidinone 5 phosphate deaminase
   2 5 diamino 6 ribitylamino 4 3H pyrimidinone 5 phosphate + H2O + H => 5 Amino 6 5 phosphoribitylamino uracil + Ammonium  (cytoplasm)
   Genes: RIB2

10. pyrimidine phosphatase, EC 3.1.3.-, 3.1.3.104
   5 Amino 6 5 phosphoribitylamino uracil + H2O => 4 1 D Ribitylamino 5 aminouracil + Phosphate  (cytoplasm)

Genes: PHO5, PHO11, RIB3, RIB7, RIB2, FAD1, RIB1, FMN1, RIB4, RIB5